# De Novo Triacylglycerol Biosynthesis TG(18:1(11Z)/18:2(9Z,12Z)/20:3(5Z,8Z,11Z)) (SMP0074901, PW075917)

Organism: Bos taurus
Category: Metabolic

## Summary
A triglyceride (TG, triacylglycerol, TAG, or triacylglyceride) is an ester derived from glycerol and three fatty acids. Triglycerides are the main constituents of body fat in humans and other animals, as well as vegetable fat. They are also present in the blood to enable the bidirectional transference of adipose fat and blood glucose from the liver, and are a major component of human skin oils (Wikipedia). De novo biosynthesis of triglycerides is also known as the phosphatidic acid pathway, and it is mainly associated with the liver and adipose tissue. All membrane-localized enzymes are coloured dark green in the image. First, dihydroxyacetone phosphate (or glycerone phosphate) from glycolysis is used by the cytosolic enzyme glycerol-3-phosphate dehydrogenase [NAD(+)] to synthesize sn-glycerol 3-phosphate. Second, the mitochondrial outer membrane enzyme glycerol-3-phosphate acyltransferase esterifies an acyl-group to the sn-1 position of sn-glycerol 3-phosphate to form 1-acyl-sn-glycerol 3-phosphate (lysophosphatidic acid or LPA). The next three steps are localized to the endoplasmic reticulum membrane. The enzyme 1-acyl-sn-glycerol-3-phosphate acyltransferase converts LPA into phosphatidic acid (1,2-diacyl-sn-glycerol 3-phosphate) by esterifying an acyl-group to the sn-2 position of the glycerol backbone. Next, magnesium-dependent phosphatidate phosphatase catalyzes the conversion of phosphatidic acid into diacylglycerol. Last, the enzyme diacylglycerol O-acyltransferase synthesizes triacylglycerol from diacylglycerol and a fatty acyl-CoA.

## Reactions and transport
1. NADH + Dihydroxyacetone phosphate + Hydrogen Ion => NAD + Glycerol 3-phosphate; catalyst: Glycerol-3-phosphate dehydrogenase [NAD(+)], cytoplasmic (GPD1)
2. Glycerol 3-phosphate + cis-Vaccenoyl-CoA => Coenzyme A + LPA(18:1(11Z)/0:0); catalyst: Dihydroxyacetone phosphate acyltransferase (GNPAT)
3. Transport: LPA(18:1(11Z)/0:0) [Mitochondrial Outer Membrane] => LPA(18:1(11Z)/0:0) [Endoplasmic Reticulum Membrane]
4. Linoleoyl-CoA + LPA(18:1(11Z)/0:0) => Coenzyme A + PA(18:1(11Z)/18:2(9Z,12Z)); catalyst: 1-acyl-sn-glycerol-3-phosphate acyltransferase alpha (AGPAT1)
5. Water + PA(18:1(11Z)/18:2(9Z,12Z)) => DG(18:1(11Z)/18:2(9Z,12Z)/0:0) + Phosphate; catalyst: Lipin 1 (LPIN1)
6. DG(18:1(11Z)/18:2(9Z,12Z)/0:0) + Meadoyl-CoA => Coenzyme A + TG(18:1(11Z)/18:2(9Z,12Z)/20:3(5Z,8Z,11Z)); catalyst: Diacylglycerol O-acyltransferase 1 (DGAT1)

## Linked pathways
Glycolysis via Dihydroxyacetone phosphate

## Proteins
Glycerol-3-phosphate dehydrogenase [NAD(+)], cytoplasmic (GPD1, Q5EA88); Dihydroxyacetone phosphate acyltransferase (GNPAT, A4IF87); Lipin 1 (LPIN1, E1BPE8); Diacylglycerol O-acyltransferase 1 (DGAT1, Q8MK44); 1-acyl-sn-glycerol-3-phosphate acyltransferase alpha (AGPAT1, Q95JH2)

## Metabolites
Coenzyme A; DG(18:1(11Z)/18:2(9Z,12Z)/0:0); Dihydroxyacetone phosphate; Glycerol 3-phosphate; Hydrogen Ion; LPA(18:1(11Z)/0:0); Linoleoyl-CoA; Meadoyl-CoA; NAD; NADH; PA(18:1(11Z)/18:2(9Z,12Z)); Phosphate; TG(18:1(11Z)/18:2(9Z,12Z)/20:3(5Z,8Z,11Z)); Water; cis-Vaccenoyl-CoA